blankName (saracardoso/Metabolic_Models): Prostaglandin biosynthesis
Organism: Homo sapiens
61 reactions and 39 genes.

1. MAR01305, EC 1.14.99.1
   arachidonate + 2 O2 -> prostaglandin G2  (endoplasmic reticulum)
   Genes: PTGS2 or PTGS1
   Evidence: PMID 4521806, 4776443 Closed in the default model.

2. MAR01307, EC 1.14.99.1
   2 H+ + prostaglandin G2 -> H2O + prostaglandin H2  (endoplasmic reticulum)
   Genes: PTGS2 or PTGS1
   Evidence: PMID 4514999 Closed in the default model.

3. MAR01308, EC 5.3.99.4
   prostaglandin H2 -> prostaglandin I2  (endoplasmic reticulum)
   Genes: PTGIS
   Evidence: PMID 15115769 Closed in the default model.

4. MAR01313, EC 5.3.99.5
   prostaglandin H2 -> thromboxane A2  (endoplasmic reticulum)
   Genes: TBXAS1
   Evidence: PMID 7925341, 11465543 Closed in the default model.

5. MAR01315
   H2O + thromboxane A2 -> thromboxane B2  (endoplasmic reticulum) Closed in the default model.

6. MAR01310
   6-oxo-prostaglandin F1alpha -> H2O + prostaglandin I2  (endoplasmic reticulum)
   Evidence: PMID 10534257 Closed in the default model.

7. NAD Dependent 11-Hydroxythromboxane B2 Dehydrogenase (MAR01317)
   11-dehydro-thromboxane B2 + H+ + NADH <-> NAD+ + thromboxane B2  (cytosol)

8. MAR01319
   6-oxo-prostaglandin E1 + H+ + NADH <-> 6-oxo-prostaglandin F1alpha + NAD+  (cytosol)

9. MAR01318
   6-oxo-prostaglandin F1alpha -> H2O + prostaglandin I2  (cytosol) Closed in the default model.

10. MAR01320
   6-oxo-prostaglandin F1alpha + 2 H+ + 2 NADH <-> H2O + 2 NAD+ + prostaglandin F1alpha  (cytosol)

11. MAR01321, EC 4.2.1.-
   H2O + prostaglandin A2 <-> prostaglandin E2  (cytosol)
   Genes: RPP14 or SCARF2
   Evidence: PMID 10200320, 234423

12. MAR01324
   H2O + prostaglandin B2 <-> prostaglandin E2  (cytosol)
   Evidence: PMID 11447235

13. MAR01341, EC 3.1.-.-
   H2O + prostaglandin-PGE2-glyceryl ester <-> glycerol + H+ + prostaglandin E2  (cytosol)
   Evidence: PMID 11447235

14. MAR01342, EC 3.1.-.-
   H2O + prostaglandin-PGE2-1-glyceryl ester <-> glycerol + H+ + prostaglandin E2  (cytosol)
   Evidence: PMID 11447235

15. MAR01343, EC 3.1.-.-
   H2O + prostaglandin-PGE2-3-glyceryl ester <-> glycerol + H+ + prostaglandin E2  (cytosol)
   Evidence: PMID 11447235

16. MAR01347, EC 3.5.1.99
   2-arachidonoylglycerol + H2O <-> arachidonate + glycerol + H+  (cytosol)
   Genes: FAAH
   Evidence: PMID 12023533, 11585048

17. MAR01346, EC 3.5.1.99
   arachidonate + ethanolamine -> anandamide + H2O  (cytosol)
   Genes: FAAH
   Evidence: PMID 11585048, 12023533, 12060782, 11585048

18. MAR01364
   arachidonate + O2- -> 12-peroxy-(5Z,8Z,10E,14Z)-eicosatetraenoate + H+  (cytosol)
   Evidence: PMID 2123555 Closed in the default model.

19. MAR01365
   12-peroxy-(5Z,8Z,10E,14Z)-eicosatetraenoate + ascorbate + O2 -> 11,15-cyclo-12,14-cycloperoxy-8-hydroperoxy-(5Z,9E)-eicosadienoate + monodehydroascorbate  (cytosol)
   Evidence: PMID 2123555

20. MAR01366
   11,15-cyclo-12,14-cycloperoxy-8-hydroperoxy-(5Z,9E)-eicosadienoate + 4 H+ <-> 11,15-cyclo-8,12,14-trihydroxy-(5Z,9E)-eicosadienoic acid + H2O  (cytosol)
   Evidence: PMID 2123555

21. MAR01322, EC 5.3.-.-
   prostaglandin A2 -> prostaglandin C2  (cytosol)
   Evidence: PMID 234423 Closed in the default model.

22. MAR01323, EC 5.3.3.9
   prostaglandin B2 -> prostaglandin C2  (cytosol)
   Evidence: PMID 234423 Closed in the default model.

23. MAR01328
   15-keto-prostaglandin F2alpha + H+ + NADH <-> NAD+ + prostaglandin F2alpha  (cytosol)

24. MAR01325, EC 1.1.1.188
   NAD+ + prostaglandin F2alpha -> H+ + NADH + prostaglandin H2  (cytosol)
   Genes: AKR1C3 Closed in the default model.

25. MAR01312, EC 5.3.99.3
   prostaglandin H2 -> prostaglandin E2  (cytosol)
   Genes: PTGES3 or PTGES2 or PTGES
   Evidence: PMID 10922363 Closed in the default model.

26. MAR01330, EC 5.3.99.2
   prostaglandin H2 -> prostaglandin D2  (cytosol)
   Genes: PTGDS or HPGDS Closed in the default model.

27. MAR01329, EC 1.1.1.188
   H+ + NADPH + prostaglandin D2 <-> NADP+ + prostaglandin F2alpha  (cytosol)
   Genes: AKR1C3

28. MAR01326, EC 1.1.1.188
   NADP+ + prostaglandin F2alpha -> H+ + NADPH + prostaglandin H2  (cytosol)
   Genes: AKR1C3
   Evidence: PMID 12543809, 7948008 Closed in the default model.

29. MAR01327, EC 1.1.1.184, 1.1.1.189
   NADP+ + prostaglandin F2alpha -> H+ + NADPH + prostaglandin E2  (cytosol)
   Genes: DHRS4 or CBR1 or CBR3 or AKR1C3

30. MAR01334
   15-deoxy-PGD2 + H2O <-> prostaglandin D2  (cytosol)
   Evidence: PMID 8521498, 11786541

31. MAR01336
   15-dehydro-prostaglandin D2 + H+ + NADPH <-> NADP+ + prostaglandin D2  (cytosol)

32. MAR01338
   15-deoxy-delta-12,14-PGD2 + H2O <-> prostaglandin D2  (cytosol)

33. MAR01383
   9-deoxy-delta12-PGD2 + H2O <-> 2 H+ + prostaglandin D2  (cytosol)
   Evidence: PMID 9755286

34. MAR01333
   H2O + prostaglandin J2 <-> prostaglandin D2  (endoplasmic reticulum)
   Evidence: PMID 9755286, 10200320, 10200320, 11786541, 8521498, 8521498, 11786541

35. MAR01335
   delta-12-prostaglandin J2 + H2O -> prostaglandin D2  (endoplasmic reticulum)
   Evidence: PMID 9755286 Closed in the default model.

36. MAR01337
   13,14-dihydro-15-keto-PGD2 <-> 15-dehydro-prostaglandin D2 + 2 H+  (cytosol)

37. MAR01339, EC 5.3.99.5
   12(S)-HHT + H+ + malonic-dialdehyde -> prostaglandin H2  (cytosol)
   Genes: TBXAS1
   Evidence: PMID 6812567, 6440597, 11097184, 6440597 Closed in the default model.

38. MAR01344, EC 1.1.1.141
   15-oxo-prostaglandin E2-glyceryl ester + H+ + NADPH <-> NADP+ + prostaglandin-PGE2-glyceryl ester  (cytosol)
   Genes: HPGD

39. MAR01345
   H2O + prostaglandin-PGB2-glyceryl ester <-> prostaglandin-PGE2-glyceryl ester  (cytosol)
   Evidence: PMID 11447235

40. MAR01350, EC 1.14.99.1
   2-arachidonoylglycerol + O2 -> 12-hydroperoxyeicosatetraenoate-glyceryl-ester  (cytosol)
   Genes: PTGS2 or PTGS1
   Evidence: PMID 12244105

41. MAR01370, EC 2.5.1.18
   GSH + prostaglandin A2 <-> S-(PGA2)-glutathione  (cytosol)
   Genes: MGST1 or GSTO2 or GSTP1 or MGST2 or GSTT2 or GSTZ1 or GSTT2B or GSTM1 or GSTM5 or GSTM3 or MGST3 or PTGES or GSTO1 or HPGDS or GSTM4 or GSTA4 or GSTA3 or GSTA5 or GSTK1 or GSTM2 or GSTA1 or GSTA2
   Evidence: PMID 9755286

42. MAR01374
   15-deoxy-delta-12,14-PGJ2 + H2O <-> delta-12-prostaglandin J2  (cytosol)

43. MAR01373
   delta-12-prostaglandin J2 <-> prostaglandin J2  (cytosol)

44. MAR01332
   H2O + prostaglandin J2 -> prostaglandin D2  (cytosol)
   Evidence: PMID 9755286, 10200320, 10200320, 11786541, 8521498, 8521498, 11786541 Closed in the default model.

45. MAR01367, EC 1.1.1.188, 2.5.1.18
   GSH + prostaglandin J2 <-> S-(PGJ2)-glutathione  (cytosol)
   Genes: MGST1 or GSTO2 or GSTP1 or MGST2 or GSTT2 or GSTZ1 or GSTT2B or GSTM1 or GSTM5 or GSTM3 or MGST3 or PTGES or GSTO1 or HPGDS or GSTM4 or GSTA4 or GSTA3 or GSTA5 or AKR1C3 or GSTK1 or GSTM2 or GSTA1 or GSTA2
   Evidence: PMID 9755286, 9755286

46. MAR01379, EC 2.5.1.18
   delta-12-prostaglandin J2 + GSH <-> S-(9-deoxy-delta9,12-PGD2)-glutathione  (cytosol)
   Genes: MGST1 or GSTO2 or GSTP1 or MGST2 or GSTT2 or GSTZ1 or GSTT2B or GSTM1 or GSTM5 or GSTM3 or MGST3 or PTGES or GSTO1 or HPGDS or GSTM4 or GSTA4 or GSTA3 or GSTA5 or GSTK1 or GSTM2 or GSTA1 or GSTA2
   Evidence: PMID 9755286

47. MAR01382, EC 1.1.1.188
   H+ + NADPH + S-(9-deoxy-delta9,12-PGD2)-glutathione <-> NADP+ + S-(11-OH-9-deoxy-delta9,12-PGD2)-glutathione  (cytosol)
   Genes: AKR1C3
   Evidence: PMID 9755286

48. MAR01375
   15-deoxy-prostaglandin J2 + H2O -> prostaglandin J2  (cytosol)
   Evidence: PMID 10200320, 8521498, 11786541 Closed in the default model.

49. MAR01376
   15-deoxy-prostaglandin J2 + H2O -> delta-12-prostaglandin J2  (cytosol)
   Evidence: PMID 11786541, 8521498, 11786541, 8521498 Closed in the default model.

50. MAR01384, EC 2.5.1.18
   9-deoxy-delta12-PGD2 + GSH <-> S-(9-deoxy-delta12-PGD2)-glutathione  (cytosol)
   Genes: MGST1 or GSTO2 or GSTP1 or MGST2 or GSTT2 or GSTZ1 or GSTT2B or GSTM1 or GSTM5 or GSTM3 or MGST3 or PTGES or GSTO1 or HPGDS or GSTM4 or GSTA4 or GSTA3 or GSTA5 or GSTK1 or GSTM2 or GSTA1 or GSTA2
   Evidence: PMID 9755286

51. MAR01387, EC 1.1.1.188
   H+ + NADPH + S-(9-deoxy-delta12-PGD2)-glutathione <-> NADP+ + S-(11-hydroxy-9-deoxy-delta12-PGD2)-glutathione  (cytosol)
   Genes: AKR1C3
   Evidence: PMID 9755286

52. MAR01388, EC 1.13.11.33
   dihomo-gamma-linolenate + O2 -> 15-HpETrE  (cytosol)
   Genes: ALOX15 or ALOX15B

53. MAR01389
   15(S)-HETrE + H2O <-> 15-HpETrE + 2 H+  (cytosol)
   Evidence: PMID 10617998, 1329675

54. MAR01390, EC 1.14.99.1
   dihomo-gamma-linolenate + 2 O2 -> prostaglandin G1  (cytosol)
   Genes: PTGS2 or PTGS1
   Evidence: PMID 9115911, 9732298 Closed in the default model.

55. MAR01391, EC 1.14.99.1
   dihomo-gamma-linolenate + 2 O2 -> prostaglandin G1  (endoplasmic reticulum)
   Genes: PTGS2 or PTGS1
   Evidence: PMID 9115911, 9732298

56. MAR01393, EC 1.14.99.1
   2 H+ + prostaglandin G1 <-> H2O + prostaglandin H1  (endoplasmic reticulum)
   Genes: PTGS2 or PTGS1

57. MAR01395, EC 4.2.1.-
   H2O + prostaglandin A1 -> prostaglandin E1  (cytosol)
   Genes: RPP14 or SCARF2
   Evidence: PMID 234423 Closed in the default model.

58. MAR01394, EC 5.3.99.3
   prostaglandin E1 -> prostaglandin H1  (cytosol)
   Genes: PTGES3 or PTGES2 or PTGES
   Evidence: PMID 9732298, 9115911 Closed in the default model.

59. MAR01398, EC 2.5.1.18
   GSH + prostaglandin A1 <-> S-(PGA1)-glutathione  (cytosol)
   Genes: MGST1 or GSTO2 or GSTP1 or MGST2 or GSTT2 or GSTZ1 or GSTT2B or GSTM1 or GSTM5 or GSTM3 or MGST3 or PTGES or GSTO1 or HPGDS or GSTM4 or GSTA4 or GSTA3 or GSTA5 or GSTK1 or GSTM2 or GSTA1 or GSTA2
   Evidence: PMID 9755286

60. MAR01401, EC 5.3.3.9
   prostaglandin A1 -> prostaglandin C1  (cytosol)
   Evidence: PMID 234423 Closed in the default model.

61. MAR01402, EC 5.3.3.9
   prostaglandin B1 -> prostaglandin C1  (cytosol)
   Evidence: PMID 234423 Closed in the default model.